AGORA2 Escherichia coli EC1846: Sulfur metabolism
Organism: Escherichia coli EC1846
12 reactions and 21 genes.

1. S-Alkyl-L-cysteine S-oxide alkyl-sulfenate-lyase (ACOASL)
   S-Alkyl-L-cysteine S-oxide <-> 2-aminoacrylic acid + Alkyl sulfenate  (cytosol)
   Genes: WP_001302355.1 or ECEC1846_RS07200

2. thiol-containing-reductant:hydroperoxide oxidoreductase (H2O2OR)
   2 Aryl thiol + Hydroperoxide <-> H2O + alcohol + Oxidized thiol-containing reductant (R-S-S-R)  (cytosol)
   Genes: WP_001068682.1 or WP_000152320.1

3. S-Methyl-3-phospho-1-thio-D-glycerate phosphohydrolase (MPTGPH)
   H2O + S-Methyl-3-phospho-1-thio-D-glycerate <-> H+ + S-Methyl-1-thio-D-glycerate + phosphate  (cytosol)
   Genes: ECEC1846_RS05530 or WP_000032691.1

4. Sulfoacetaldehyde acetyltransferase (SACALDACT), EC 2.3.3.15
   phosphate + Sulfoacetaldehyde -> Acetyl phosphate + H+ + Sulfite  (cytosol)
   Genes: ECEC1846_RS23425 or WP_001285914.1

5. sulfite reductase (NADPH2) (SULRi), EC 1.8.1.2
   5 H+ + 3 NADPH + Sulfite -> 3 H2O + Hydrogen sulfide + 3 NADP+  (cytosol)
   Genes: 1005541.3.3501_14.peg or 1005541.3.3502_15.peg

6. Thiosulfate thiol sulfurtransferase (TSULST)
   2 Reduced glutathione + thiosulfate(2-) <-> Oxidized glutathione + Hydrogen sulfide + Sulfite  (cytosol)
   Genes: WP_000144581.1
   MetaNetX MNXR84885

7. Thiosulfate Sulfurtransferase (THSFST), EC 2.8.1.1
   hydrogen cyanide + thiosulfate(2-) <-> H+ + Sulfite + thiocyanate  (cytosol)
   Genes: ECEC1846_RS05325
   MetaNetX MNXR68599

8. Sulfate adenyltransferase (SADT2), EC 2.7.7.4
   ATP + GTP + H2O + sulfate -> 5-adenylyl sulfate(2-) + GDP + phosphate + Diphosphate  (cytosol)
   Genes: (ECEC1846_RS08530 or WP_000372111.1) and ECEC1846_RS08535
   MetaNetX MNXR69878

9. Taurine dioxygenase (TAUDO), EC 1.14.11.17
   2-Oxoglutarate + O2 + Taurine -> Aminoacetaldehyde + CO2 + H+ + Sulfite + Succinate  (cytosol)
   Genes: ECEC1846_RS23245
   MetaNetX MNXR69939

10. FMN-dependent monooxygenase taurine (TFMO2)
   Reduced FMN + O2 + Taurine -> Aminoacetaldehyde + FMN + H2O + H+ + Sulfite  (cytosol)
   Genes: WP_000055981.1 or ECEC1846_RS20245
   MetaNetX MNXR82821

11. AMP,sulfite:thioredoxin-disulfide oxidoreductase(adenosine-5-phosphosulfate-forming) (PAAMOR), EC 1.8.4.10
   H2O + Phosphoadenosine phosphosulfate + Reduced thioredoxin -> AMP + 2 H+ + phosphate + Sulfite + Oxidized thioredoxin  (cytosol)
   Genes: ECEC1846_RS08480 and unknown gene
   MetaNetX MNXR81713

12. Thioredoxin reductase (EC 1.8.1.9) (TRDRr)
   H+ + NADPH + Oxidized thioredoxin <-> NADP+ + Reduced thioredoxin  (cytosol)
   Genes: ECEC1846_RS20470 or WP_000537418.1
   MetaNetX MNXR84310